One subsystem of MIT1002-GEM (C-CoMP-STC/GEM-mit1002), a genome-scale metabolic model of an organism or community that the file does not name: 4 reactions and 4 genes.
The model file names no subsystems; reactions are grouped by the subsystem or pathway that their identifiers have in BiGG, VMH, KEGG or MetaCyc, so a group may be only a fragment of its pathway.

- AMP + H+ + 3,4-Dihydroxybenzoyl-[aryl-carrier protein] [c0] => (3,4-dihydroxybenzoate)adenylate + Aryl-carrier protein [c0] in the cytosol. 3,4-dihydroxybenzoate---[aryl-carrier protein] ligase (EC 6.2.1.62), encoded by asbC [WP_049586326.1].
- ATP + Citrate + Spermidine => PPi + AMP + 2 H+ + N-citryl-spermidine in the cytosol. RXN-10680 (EC 6.3.2.-), encoded by asbA [WP_049586310.1].
- ATP + Spermidine + N-citryl-spermidine => PPi + AMP + 2 H+ + N8,N'8-citryl-bis(spermidine) in the cytosol. RXN-10681 (EC 6.3.2.-), encoded by asbB [WP_049586324.1].
- 3,4-Dihydroxybenzoyl-[aryl-carrier protein] [c0] + N8,N'8-citryl-bis(spermidine) => H+ + N1-(3,4-dihydroxybenzoyl)-N8,N'8-citryl-bis(spermidine) + Aryl-carrier protein [c0] in the cytosol. RXN-10682 (EC 2.-.-.-), encoded by asbE [WP_049586329.1].

Genes: asbC, asbA, asbB, asbE

Subsystem: petrobactin biosynthesis